Reactions with no subsystem in an organism or community that the file does not name (part 2 of 4)
Subsystem of EColiCore2 (ECC2) (klamt-lab/CommModelPy), a genome-scale metabolic model of an organism or community that the file does not name. It holds 934 reactions.

reaction | equation | compartment | EC | gene rule | PMID
IPMD | 3-Carboxy-2-hydroxy-4-methylpentanoate + Nicotinamideadeninedinucleotide => 3-Carboxy-4-methyl-2-oxopentanoate + H+ + Nicotinamideadeninedinucleotide-reduced | internal_Species | - | - | -
OMCDC | 3-Carboxy-4-methyl-2-oxopentanoate + H+ => 4-Methyl-2-oxopentanoate + CO2 | internal_Species | - | - | -
LEUTAi | 4-Methyl-2-oxopentanoate + L-Glutamate => 2-Oxoglutarate + L-Leucine | internal_Species | - | - | -
SDPTA | 2-Oxoglutarate + N-Succinyl-LL-2,6-diaminoheptanedioate <=> L-Glutamate + N-Succinyl-2-L-amino-6-oxoheptanedioate | internal_Species | - | - | -
HSTPT | L-Glutamate + 3-(Imidazol-4-yl)-2-oxopropylphosphate => 2-Oxoglutarate + L-Histidinolphosphate | internal_Species | - | - | -
TYRTA | 2-Oxoglutarate + L-Tyrosine <=> 3-(4-Hydroxyphenyl)pyruvate + L-Glutamate | internal_Species | - | - | -
PSERT | 3-Phosphohydroxypyruvate + L-Glutamate => 2-Oxoglutarate + O-Phospho-L-serine | internal_Species | - | - | -
VALTA | 2-Oxoglutarate + L-Valine <=> 3-Methyl-2-oxobutanoate + L-Glutamate | internal_Species | - | - | -
IPPS | 3-Methyl-2-oxobutanoate + Acetyl-CoA + H2O => 3-Carboxy-3-hydroxy-4-methylpentanoate + CoenzymeA + H+ | internal_Species | - | - | -
IPPMIb | 2-Isopropylmaleate + H2O <=> 3-Carboxy-3-hydroxy-4-methylpentanoate | internal_Species | - | - | -
PDH | CoenzymeA + Nicotinamideadeninedinucleotide + Pyruvate => Acetyl-CoA + CO2 + Nicotinamideadeninedinucleotide-reduced | internal_Species | - | - | -
ACCOAC | Acetyl-CoA + ATP + Bicarbonate => ADP + H+ + Malonyl-CoA + Phosphate | internal_Species | - | - | -
MALCOAMT | S-Adenosyl-L-methionine + Malonyl-CoA => S-Adenosyl-L-homocysteine + malonyl-CoAmethylester | internal_Species | - | - | -
OGMEACPS | H+ + Malonyl-[acyl-carrierprotein] + malonyl-CoAmethylester => CO2 + CoenzymeA + 3-Oxo-glutaryl-[acyl-carrierprotein]methylester | internal_Species | - | - | -
PFL | CoenzymeA + Pyruvate => Acetyl-CoA + Formate | internal_Species | - | - | -
CS | Acetyl-CoA + H2O + Oxaloacetate => Citrate + CoenzymeA + H+ | internal_Species | - | - | -
ACONTa | Citrate <=> cis-Aconitate + H2O | internal_Species | - | - | -
ACONTb | cis-Aconitate + H2O <=> Isocitrate | internal_Species | - | - | -
ICL | Isocitrate => Glyoxylate + Succinate | internal_Species | - | - | -
MALS | Acetyl-CoA + Glyoxylate + H2O => CoenzymeA + H+ + L-Malate | internal_Species | - | - | -
SERAT | Acetyl-CoA + L-Serine <=> O-Acetyl-L-serine + CoenzymeA | internal_Species | - | - | -
CYSS | O-Acetyl-L-serine + Hydrogensulfide => Acetate + L-Cysteine + H+ | internal_Species | - | - | -
ACt2rpp | Acetate (ac_p_ecoli1) + H+ (h_p_ecoli1) <=> Acetate (ac_c_ecoli1) + H+ (h_c_ecoli1) | internal_Species | - | - | -
PPNCL2 | D-4#-Phosphopantothenate + CTP + L-Cysteine => N-((R)-4-Phosphopantothenoyl)-L-cysteine + CMP + H+ + Diphosphate | internal_Species | - | - | -
PPCDC | N-((R)-4-Phosphopantothenoyl)-L-cysteine + H+ => CO2 + Pantetheine4#-phosphate | internal_Species | - | - | -
PTPATi | ATP + H+ + Pantetheine4#-phosphate => Dephospho-CoA + Diphosphate | internal_Species | - | - | -
DPCOAK | ATP + Dephospho-CoA => ADP + CoenzymeA + H+ | internal_Species | - | - | -
SHSL1 | L-Cysteine + O-Succinyl-L-homoserine => L-Cystathionine + H+ + Succinate | internal_Species | - | - | -
CYSTL | L-Cystathionine + H2O => L-Homocysteine + Ammonium + Pyruvate | internal_Species | - | - | -
ACLS | H+ + 2 Pyruvate => (S)-2-Acetolactate + CO2 | internal_Species | - | - | -
KARA1 | (R)-2,3-Dihydroxy-3-methylbutanoate + Nicotinamideadeninedinucleotidephosphate <=> (S)-2-Acetolactate + H+ + Nicotinamideadeninedinucleotidephosphate-reduced | internal_Species | - | - | -
DPR | 2-Dehydropantoate + H+ + Nicotinamideadeninedinucleotidephosphate-reduced => Nicotinamideadeninedinucleotidephosphate + (R)-Pantoate | internal_Species | - | - | -
GND | 6-Phospho-D-gluconate + Nicotinamideadeninedinucleotidephosphate => CO2 + Nicotinamideadeninedinucleotidephosphate-reduced + D-Ribulose5-phosphate | internal_Species | - | - | -
EGMEACPR | Enoylglutaryl-[acyl-carrierprotein]methylester + H+ + Nicotinamideadeninedinucleotidephosphate-reduced => Glutaryl-[acyl-carrierprotein]methylester + Nicotinamideadeninedinucleotidephosphate | internal_Species | - | - | -
OPMEACPS | Glutaryl-[acyl-carrierprotein]methylester + H+ + Malonyl-[acyl-carrierprotein] => acylcarrierprotein + CO2 + 3-Oxo-pimeloyl-[acyl-carrierprotein]methylester | internal_Species | - | - | -
UAGAAT | (R)-3-Hydroxytetradecanoyl-[acyl-carrierprotein] + UDP-N-acetyl-D-glucosamine <=> acylcarrierprotein + UDP-3-O-(3-hydroxytetradecanoyl)-N-acetylglucosamine | internal_Species | - | - | -
UHGADA | H2O + UDP-3-O-(3-hydroxytetradecanoyl)-N-acetylglucosamine => Acetate + UDP-3-O-(3-hydroxytetradecanoyl)-D-glucosamine | internal_Species | - | - | -
OPMEACPR | H+ + Nicotinamideadeninedinucleotidephosphate-reduced + 3-Oxo-pimeloyl-[acyl-carrierprotein]methylester => 3-Hydroxypimeloyl-[acyl-carrierprotein]methylester + Nicotinamideadeninedinucleotidephosphate | internal_Species | - | - | -
OPMEACPD | 3-Hydroxypimeloyl-[acyl-carrierprotein]methylester => Enoylpimeloyl-[acyl-carrierprotein]methylester + H2O | internal_Species | - | - | -
EPMEACPR | Enoylpimeloyl-[acyl-carrierprotein]methylester + H+ + Nicotinamideadeninedinucleotidephosphate-reduced => Nicotinamideadeninedinucleotidephosphate + Pimeloyl-[acyl-carrierprotein]methylester | internal_Species | - | - | -
GTHOr | Oxidizedglutathione + H+ + Nicotinamideadeninedinucleotidephosphate-reduced <=> 2 Reducedglutathione + Nicotinamideadeninedinucleotidephosphate | internal_Species | - | - | -
GRXR | glutaredoxin(oxidized) + 2 Reducedglutathione => glutaredoxin(reduced) + Oxidizedglutathione | internal_Species | - | - | -
PAPSR2 | glutaredoxin(reduced) + 3#-Phosphoadenylylsulfate => glutaredoxin(oxidized) + 2 H+ + Adenosine3#,5#-bisphosphate + Sulfite | internal_Species | - | - | -
BPNT | H2O + Adenosine3#,5#-bisphosphate => AMP + Phosphate | internal_Species | - | - | -
SULRi | 5 H+ + 3 Nicotinamideadeninedinucleotidephosphate-reduced + Sulfite => 3 H2O + Hydrogensulfide + 3 Nicotinamideadeninedinucleotidephosphate | internal_Species | - | - | -
HSDy | L-Homoserine + Nicotinamideadeninedinucleotidephosphate <=> L-Aspartate4-semialdehyde + H+ + Nicotinamideadeninedinucleotidephosphate-reduced | internal_Species | - | - | -
DHDPS | L-Aspartate4-semialdehyde + Pyruvate => 2,3-Dihydrodipicolinate + H+ + 2 H2O | internal_Species | - | - | -
MTHFD | 5,10-Methylenetetrahydrofolate + Nicotinamideadeninedinucleotidephosphate <=> 5,10-Methenyltetrahydrofolate + Nicotinamideadeninedinucleotidephosphate-reduced | internal_Species | - | - | -
MTHFC | H2O + 5,10-Methenyltetrahydrofolate <=> 10-Formyltetrahydrofolate + H+ | internal_Species | - | - | -
NADTRHD | Nicotinamideadeninedinucleotide + Nicotinamideadeninedinucleotidephosphate-reduced => Nicotinamideadeninedinucleotide-reduced + Nicotinamideadeninedinucleotidephosphate | internal_Species | - | - | -
NADH16pp | 4 H+ + Nicotinamideadeninedinucleotide-reduced + Ubiquinone-8 <=> Nicotinamideadeninedinucleotide + Ubiquinol-8 + 3 H+ | internal_Species | - | - | -
ME1 | L-Malate + Nicotinamideadeninedinucleotide => CO2 + Nicotinamideadeninedinucleotide-reduced + Pyruvate | internal_Species | - | - | -
NADH17pp | 4 H+ + Menaquinone8 + Nicotinamideadeninedinucleotide-reduced => Menaquinol8 + Nicotinamideadeninedinucleotide + 3 H+ | internal_Species | - | - | -
FRD2 | Fumarate + Menaquinol8 => Menaquinone8 + Succinate | internal_Species | - | - | -
NADK | ATP + Nicotinamideadeninedinucleotide => ADP + H+ + Nicotinamideadeninedinucleotidephosphate | internal_Species | - | - | -
ME2 | L-Malate + Nicotinamideadeninedinucleotidephosphate => CO2 + Nicotinamideadeninedinucleotidephosphate-reduced + Pyruvate | internal_Species | - | - | -
OGMEACPR | H+ + Nicotinamideadeninedinucleotidephosphate-reduced + 3-Oxo-glutaryl-[acyl-carrierprotein]methylester => 3-Hydroxyglutaryl-[acyl-carrierprotein]methylester + Nicotinamideadeninedinucleotidephosphate | internal_Species | - | - | -
OGMEACPD | 3-Hydroxyglutaryl-[acyl-carrierprotein]methylester => Enoylglutaryl-[acyl-carrierprotein]methylester + H2O | internal_Species | - | - | -
THD2pp | Nicotinamideadeninedinucleotide-reduced + Nicotinamideadeninedinucleotidephosphate + 2 H+ => 2 H+ + Nicotinamideadeninedinucleotide + Nicotinamideadeninedinucleotidephosphate-reduced | internal_Species | - | - | -
PDX5PO2 | Nicotinamideadeninedinucleotide + Pyridoxine5#-phosphate => H+ + Nicotinamideadeninedinucleotide-reduced + Pyridoxal5#-phosphate | internal_Species | - | - | -
TRSARr | 2-Hydroxy-3-oxopropanoate + H+ + Nicotinamideadeninedinucleotide-reduced <=> (R)-Glycerate + Nicotinamideadeninedinucleotide | internal_Species | - | - | -
GLYCK | ATP + (R)-Glycerate => 3-Phospho-D-glycerate + ADP + H+ | internal_Species | - | - | -
PGCD | 3-Phospho-D-glycerate + Nicotinamideadeninedinucleotide => 3-Phosphohydroxypyruvate + H+ + Nicotinamideadeninedinucleotide-reduced | internal_Species | - | - | -
PGM | D-Glycerate2-phosphate <=> 3-Phospho-D-glycerate | internal_Species | - | - | -
PDX5PS | 1-deoxy-D-xylulose5-phosphate + Nicotinamideadeninedinucleotide + O-Phospho-4-hydroxy-L-threonine => CO2 + H+ + 2 H2O + Nicotinamideadeninedinucleotide-reduced + Pyridoxine5#-phosphate + Phosphate | internal_Species | - | - | -
PPND | Nicotinamideadeninedinucleotide + Prephenate => 3-(4-Hydroxyphenyl)pyruvate + CO2 + Nicotinamideadeninedinucleotide-reduced | internal_Species | - | - | -
SHCHD2 | dihydrosirohydrochlorin + Nicotinamideadeninedinucleotide => H+ + Nicotinamideadeninedinucleotide-reduced + sirohydrochlorin | internal_Species | - | - | -
SHCHF | Fe2+ + sirohydrochlorin => 3 H+ + Siroheme | internal_Species | - | - | -
THZPSN3 | ATP + dehydroglycine + 1-deoxy-D-xylulose5-phosphate + H+ + IscSwithboundsulfur + Nicotinamideadeninedinucleotidephosphate-reduced => 4-Methyl-5-(2-phosphoethyl)-thiazole + AMP + CO2 + 2 H2O + IscSsulfuracceptorprotein + Nicotinamideadeninedinucleotidephosphate + Diphosphate | internal_Species | - | - | -
TYRL | S-Adenosyl-L-methionine + Nicotinamideadeninedinucleotidephosphate-reduced + L-Tyrosine => p-Cresol + 5#-Deoxyadenosine + dehydroglycine + H+ + L-Methionine + Nicotinamideadeninedinucleotidephosphate | internal_Species | - | - | -
UAPGR | H+ + Nicotinamideadeninedinucleotidephosphate-reduced + UDP-N-acetyl-3-O-(1-carboxyvinyl)-D-glucosamine => Nicotinamideadeninedinucleotidephosphate + UDP-N-acetylmuramate | internal_Species | - | - | -
UAMAS | L-Alanine + ATP + UDP-N-acetylmuramate => ADP + H+ + Phosphate + UDP-N-acetylmuramoyl-L-alanine | internal_Species | - | - | -
UAMAGS | ATP + D-Glutamate + UDP-N-acetylmuramoyl-L-alanine => ADP + H+ + Phosphate + UDP-N-acetylmuramoyl-L-alanyl-D-glutamate | internal_Species | - | - | -
UAAGDS | meso-2,6-Diaminoheptanedioate + ATP + UDP-N-acetylmuramoyl-L-alanyl-D-glutamate => ADP + H+ + Phosphate + UDP-N-acetylmuramoyl-L-alanyl-D-gamma-glutamyl-meso-2,6-diaminopimelate | internal_Species | - | - | -
POX | H2O + Pyruvate + Ubiquinone-8 => Acetate + CO2 + Ubiquinol-8 | internal_Species | - | - | -
PPS | ATP + H2O + Pyruvate => AMP + 2 H+ + Phosphoenolpyruvate + Phosphate | internal_Species | - | - | -
ENO | D-Glycerate2-phosphate <=> H2O + Phosphoenolpyruvate | internal_Species | - | - | -
GLCptspp | Phosphoenolpyruvate + D-Glucose => D-Glucose6-phosphate + Pyruvate | internal_Species | - | - | -
PGI | D-Glucose6-phosphate <=> D-Fructose6-phosphate | internal_Species | - | - | -
PFK | ATP + D-Fructose6-phosphate => ADP + D-Fructose1,6-bisphosphate + H+ | internal_Species | - | - | -
FBP | D-Fructose1,6-bisphosphate + H2O => D-Fructose6-phosphate + Phosphate | internal_Species | - | - | -
TRPAS2 | H2O + L-Tryptophan <=> Indole + Ammonium + Pyruvate | internal_Species | - | - | -
VPAMTr | 3-Methyl-2-oxobutanoate + L-Alanine <=> Pyruvate + L-Valine | internal_Species | - | - | -
KDOPS | D-Arabinose5-phosphate + H2O + Phosphoenolpyruvate => 3-Deoxy-D-manno-octulosonate8-phosphate + Phosphate | internal_Species | - | - | -
KDOPP | H2O + 3-Deoxy-D-manno-octulosonate8-phosphate => 3-Deoxy-D-manno-2-octulosonate + Phosphate | internal_Species | - | - | -
KDOCT2 | CTP + 3-Deoxy-D-manno-2-octulosonate => CMP-3-deoxy-D-manno-octulosonate + Diphosphate | internal_Species | - | - | -
MOAT | CMP-3-deoxy-D-manno-octulosonate + 2,3,2#3#-Tetrakis(beta-hydroxymyristoyl)-D-glucosaminyl-1,6-beta-D-glucosamine1,4#-bisphosphate => CMP + H+ + KDO-lipidIV(A) | internal_Species | - | - | -
MOAT2 | CMP-3-deoxy-D-manno-octulosonate + KDO-lipidIV(A) => CMP + H+ + KDO(2)-lipidIV(A) | internal_Species | - | - | -
K2L4Aabcpp | ATP + H2O + KDO(2)-lipidIV(A) => ADP + H+ + Phosphate + KDO(2)-lipidIV(A) | internal_Species | - | - | -
K2L4Aabctex | ATP + H2O + KDO(2)-lipidIV(A) => ADP + H+ + Phosphate + KDO(2)-lipidIV(A) | internal_Species | - | - | -
PPC | CO2 + H2O + Phosphoenolpyruvate => H+ + Oxaloacetate + Phosphate | internal_Species | - | - | -
PPCK | ATP + Oxaloacetate => ADP + CO2 + Phosphoenolpyruvate | internal_Species | - | - | -
PSCVT | Phosphoenolpyruvate + Shikimate5-phosphate <=> 5-O-(1-Carboxyvinyl)-3-phosphoshikimate + Phosphate | internal_Species | - | - | -
CHORS | 5-O-(1-Carboxyvinyl)-3-phosphoshikimate => chorismate + Phosphate | internal_Species | - | - | -
ANS | chorismate + L-Glutamine => Anthranilate + L-Glutamate + H+ + Pyruvate | internal_Species | - | - | -
CHORM | chorismate => Prephenate | internal_Species | - | - | -
PPNDH | H+ + Prephenate => CO2 + H2O + Phenylpyruvate | internal_Species | - | - | -
CHRPL | chorismate => 4-Hydroxybenzoate + Pyruvate | internal_Species | - | - | -
PYK | ADP + H+ + Phosphoenolpyruvate => ATP + Pyruvate | internal_Species | - | - | -
UAGCVT | Phosphoenolpyruvate + UDP-N-acetyl-D-glucosamine => Phosphate + UDP-N-acetyl-3-O-(1-carboxyvinyl)-D-glucosamine | internal_Species | - | - | -
PMEACPE | H2O + Pimeloyl-[acyl-carrierprotein]methylester => Methanol + Pimeloyl-[acyl-carrierprotein] | internal_Species | - | - | -
MEOHtrpp | Methanol (meoh_p_ecoli1) <=> Methanol (meoh_c_ecoli1) | internal_Species | - | - | -
AOXSr2 | L-Alanine + Pimeloyl-[acyl-carrierprotein] => 8-Amino-7-oxononanoate + acylcarrierprotein + CO2 | internal_Species | - | - | -
A5PISO | D-Ribulose5-phosphate <=> D-Arabinose5-phosphate | internal_Species | - | - | -
DB4PS | D-Ribulose5-phosphate => 3,4-dihydroxy-2-butanone4-phosphate + H+ + forBIO c | internal_Species | - | - | -
RPE | D-Ribulose5-phosphate <=> D-Xylulose5-phosphate | internal_Species | - | - | -
RPI | alpha-D-Ribose5-phosphate <=> D-Ribulose5-phosphate | internal_Species | - | - | -
PANTS | beta-Alanine + ATP + (R)-Pantoate => AMP + H+ + (R)-Pantothenate + Diphosphate | internal_Species | - | - | -
PNTK | ATP + (R)-Pantothenate => D-4#-Phosphopantothenate + ADP + H+ | internal_Species | - | - | -
FUM | Fumarate + H2O <=> L-Malate | internal_Species | - | - | -
G1PACT | Acetyl-CoA + D-Glucosamine1-phosphate => N-Acetyl-D-glucosamine1-phosphate + CoenzymeA + H+ | internal_Species | - | - | -
UAGDP | N-Acetyl-D-glucosamine1-phosphate + H+ + UTP => Diphosphate + UDP-N-acetyl-D-glucosamine | internal_Species | - | - | -
FHL | Formate + H+ => CO2 + H2 | internal_Species | - | - | -
H2tpp | H2 (h2_p_ecoli1) <=> H2 (h2_c_ecoli1) | internal_Species | - | - | -
FORtppi | Formate (for_c_ecoli1) => Formate (for_p_ecoli1) | internal_Species | - | - | -
FORtex | Formate (for_e_ecoli1) <=> Formate (for_p_ecoli1) | internal_Species | - | - | -
MOHMT | 3-Methyl-2-oxobutanoate + H2O + 5,10-Methylenetetrahydrofolate => 2-Dehydropantoate + 5,6,7,8-Tetrahydrofolate | internal_Species | - | - | -
PSP L | H2O + O-Phospho-L-serine => Phosphate + L-Serine | internal_Species | - | - | -
PSSA160 | CDP-1,2-dihexadecanoylglycerol + L-Serine => CMP + H+ + phosphatidylserine(dihexadecanoyl,n-C16:0) | internal_Species | - | - | -
PSD160 | H+ + phosphatidylserine(dihexadecanoyl,n-C16:0) => CO2 + phosphatidylethanolamine(dihexadecanoyl,n-C16:0) | internal_Species | - | - | -
PE160abcpp | ATP + H2O + phosphatidylethanolamine(dihexadecanoyl,n-C16:0) => ADP + H+ + Phosphate + phosphatidylethanolamine(dihexadecanoyl,n-C16:0) | internal_Species | - | - | -
PSSA161 | CDP-1,2-dihexadec-9-enoylglycerol + L-Serine => CMP + H+ + phosphatidylserine(dihexadec-9-enoyl,n-C16:1) | internal_Species | - | - | -
PSD161 | H+ + phosphatidylserine(dihexadec-9-enoyl,n-C16:1) => CO2 + phosphatidylethanolamine(dihexadec-9enoyl,n-C16:1) | internal_Species | - | - | -
PE161abcpp | ATP + H2O + phosphatidylethanolamine(dihexadec-9enoyl,n-C16:1) => ADP + H+ + Phosphate + phosphatidylethanolamine(dihexadec-9enoyl,n-C16:1) | internal_Species | - | - | -
HISTP | H2O + L-Histidinolphosphate => L-Histidinol + Phosphate | internal_Species | - | - | -
GMPS2 | ATP + L-Glutamine + H2O + Xanthosine5#-phosphate => AMP + L-Glutamate + GMP + 2 H+ + Diphosphate | internal_Species | - | - | -
GK1 | ATP + GMP <=> ADP + GDP | internal_Species | - | - | -
UDCPDPS | Farnesyldiphosphate + 8 Isopentenyldiphosphate => 8 Diphosphate + Undecaprenyldiphosphate | internal_Species | - | - | -
IPDDI | Isopentenyldiphosphate <=> Dimethylallyldiphosphate | internal_Species | - | - | -
THDPS | H2O + Succinyl-CoA + 2,3,4,5-Tetrahydrodipicolinate => CoenzymeA + N-Succinyl-2-L-amino-6-oxoheptanedioate | internal_Species | - | - | -
UPPDC1 | 4 H+ + UroporphyrinogenIII => 4 CO2 + CoproporphyrinogenIII | internal_Species | - | - | -
PROt2rpp | H+ (h_p_ecoli1) + L-Proline (pro__L_p_ecoli1) <=> H+ (h_c_ecoli1) + L-Proline (pro__L_c_ecoli1) | internal_Species | - | - | -
CTPS2 | ATP + L-Glutamine + H2O + UTP => ADP + CTP + L-Glutamate + 2 H+ + Phosphate | internal_Species | - | - | -
DASYN160 | CTP + H+ + 1,2-dihexadecanoyl-sn-glycerol3-phosphate => CDP-1,2-dihexadecanoylglycerol + Diphosphate | internal_Species | - | - | -
DASYN161 | CTP + H+ + 1,2-dihexadec-9-enoyl-sn-glycerol3-phosphate => CDP-1,2-dihexadec-9-enoylglycerol + Diphosphate | internal_Species | - | - | -
NDPK3 | ATP + CDP <=> ADP + CTP | internal_Species | - | - | -
GLUPRT | L-Glutamine + H2O + 5-Phospho-alpha-D-ribose1-diphosphate => L-Glutamate + Diphosphate + 5-Phospho-beta-D-ribosylamine | internal_Species | - | - | -
IG3PS | L-Glutamine + 5-[(5-phospho-1-deoxyribulos-1-ylamino)methylideneamino]-1-(5-phosphoribosyl)imidazole-4-carboxamide => 5-Amino-1-(5-Phospho-D-ribosyl)imidazole-4-carboxamide + D-erythro-1-(Imidazol-4-yl)glycerol3-phosphate + L-Glutamate + H+ | internal_Species | - | - | -
IGPDH | D-erythro-1-(Imidazol-4-yl)glycerol3-phosphate => H2O + 3-(Imidazol-4-yl)-2-oxopropylphosphate | internal_Species | - | - | -
TMDS | dUMP + 5,10-Methylenetetrahydrofolate => 7,8-Dihydrofolate + dTMP | internal_Species | - | - | -
DTMPK | ATP + dTMP <=> ADP + dTDP | internal_Species | - | - | -
NDPK4 | ATP + dTDP <=> ADP + dTTP | internal_Species | - | - | -
TPI | Dihydroxyacetonephosphate <=> Glyceraldehyde3-phosphate | internal_Species | - | - | -
SHKK | ATP + Shikimate => ADP + H+ + Shikimate5-phosphate | internal_Species | - | - | -
DHORDfum | (S)-Dihydroorotate + Fumarate => Orotate + Succinate | internal_Species | - | - | -
ORPT | Orotidine5#-phosphate + Diphosphate <=> Orotate + 5-Phospho-alpha-D-ribose1-diphosphate | internal_Species | - | - | -
ATPPRT | ATP + 5-Phospho-alpha-D-ribose1-diphosphate => Diphosphate + 1-(5-Phosphoribosyl)-ATP | internal_Species | - | - | -
PRATPP | H2O + 1-(5-Phosphoribosyl)-ATP => H+ + Diphosphate + 1-(5-Phosphoribosyl)-AMP | internal_Species | - | - | -
PRAMPC | H2O + 1-(5-Phosphoribosyl)-AMP => 1-(5-Phosphoribosyl)-5-[(5-phosphoribosylamino)methylideneamino]imidazole-4-carboxamide | internal_Species | - | - | -
PRMICI | 1-(5-Phosphoribosyl)-5-[(5-phosphoribosylamino)methylideneamino]imidazole-4-carboxamide <=> 5-[(5-phospho-1-deoxyribulos-1-ylamino)methylideneamino]-1-(5-phosphoribosyl)imidazole-4-carboxamide | internal_Species | - | - | -
SUCCtex | Succinate (succ_e_ecoli1) <=> Succinate (succ_p_ecoli1) | internal_Species | - | - | -
GLXCL | H+ + 2 glxBIO c => 2-Hydroxy-3-oxopropanoate + CO2 | internal_Species | - | - | -
APG3PAT161 | Glycerol3-phosphate + Hexadecanoyl-phosphate(n-C16:1) => 1-hexadec-9-enoyl-sn-glycerol3-phosphate + H+ + Phosphate | internal_Species | - | - | -
AGPAT161 | 1-hexadec-9-enoyl-sn-glycerol3-phosphate + cis-hexadec-9-enoyl-[acyl-carrierprotein](n-C16:1) => acylcarrierprotein + 1,2-dihexadec-9-enoyl-sn-glycerol3-phosphate | internal_Species | - | - | -
APG3PAT160 | Glycerol3-phosphate + Hexadecanoyl-phosphate(n-C16:0) => 1-hexadecanoyl-sn-glycerol3-phosphate + H+ + Phosphate | internal_Species | - | - | -
AGPAT160 | 1-hexadecanoyl-sn-glycerol3-phosphate + Palmitoyl-ACP(n-C16:0ACP) => acylcarrierprotein + 1,2-dihexadecanoyl-sn-glycerol3-phosphate | internal_Species | - | - | -
LPADSS | 2,3-Bis(3-hydroxytetradecanoyl)-beta-D-glucosaminyl1-phosphate + UDP-2,3-bis(3-hydroxytetradecanoyl)glucosamine => H+ + LipidADisaccharide + UDP | internal_Species | - | - | -
TDSK | ATP + LipidADisaccharide => ADP + H+ + 2,3,2#3#-Tetrakis(beta-hydroxymyristoyl)-D-glucosaminyl-1,6-beta-D-glucosamine1,4#-bisphosphate | internal_Species | - | - | -
USHD | H2O + UDP-2,3-bis(3-hydroxytetradecanoyl)glucosamine => 2 H+ + 2,3-Bis(3-hydroxytetradecanoyl)-beta-D-glucosaminyl1-phosphate + UMP | internal_Species | - | - | -
UMPK | ATP + UMP <=> ADP + UDP | internal_Species | - | - | -
I4FE4SR | Flavinadeninedinucleotidereduced + 2 H+ + IscUwithtwobound[2Fe-2S]clusters => Flavinadeninedinucleotideoxidized + IscUwithbound[4Fe-4S]cluster | internal_Species | - | - | -
I4FE4ST | 4 H+ + IscUwithbound[4Fe-4S]cluster => [4Fe-4S]iron-sulfurcluster + IscUscaffoldprotein | internal_Species | - | - | -
OCBT | Carbamoylphosphate + Ornithine <=> L-Citrulline + H+ + Phosphate | internal_Species | - | - | -
ARGSS | L-Aspartate + ATP + L-Citrulline => AMP + N(omega)-(L-Arginino)succinate + H+ + Diphosphate | internal_Species | - | - | -
ACtex | Acetate (ac_e_ecoli1) <=> Acetate (ac_p_ecoli1) | internal_Species | - | - | -
ADK1 | AMP + ATP <=> 2 ADP | internal_Species | - | - | -
ADNK1 | Adenosine + ATP => ADP + AMP + H+ | internal_Species | - | - | -
ADSS | L-Aspartate + GTP + IMP => N6-(1,2-Dicarboxyethyl)-AMP + GDP + 2 H+ + Phosphate | internal_Species | - | - | -
ASNS2 | L-Aspartate + ATP + Ammonium => AMP + L-Asparagine + H+ + Diphosphate | internal_Species | - | - | -
ASP1DC | L-Aspartate + H+ => beta-Alanine + CO2 | internal_Species | - | - | -
ATPM | ATP + H2O => ADP + H+ + Phosphate | internal_Species | - | - | -
ATPS4rpp | ADP + Phosphate + 4 H+ <=> ATP + 3 H+ + H2O | internal_Species | - | - | -
CA2tex | Calcium (ca2_e_ecoli1) <=> Calcium (ca2_p_ecoli1) | internal_Species | - | - | -
CAt6pp | Calcium (ca2_c_ecoli1) + Sodium (na1_p_ecoli1) <=> Sodium (na1_c_ecoli1) + Calcium (ca2_p_ecoli1) | internal_Species | - | - | -
CBMKr | ATP + CO2 + Ammonium <=> ADP + Carbamoylphosphate + 2 H+ | internal_Species | - | - | -
ASPCT | L-Aspartate + Carbamoylphosphate => N-Carbamoyl-L-aspartate + H+ + Phosphate | internal_Species | - | - | -
DHORTS | (S)-Dihydroorotate + H2O <=> N-Carbamoyl-L-aspartate + H+ | internal_Species | - | - | -
CLtex | Chloride (cl_e_ecoli1) <=> Chloride (cl_p_ecoli1) | internal_Species | - | - | -
CLt3 2pp | H+ (h_c_ecoli1) + 2 Chloride (cl_p_ecoli1) => 2 Chloride (cl_c_ecoli1) + H+ (h_p_ecoli1) | internal_Species | - | - | -
CO2tex | CO2 (co2_e_ecoli1) <=> CO2 (co2_p_ecoli1) | internal_Species | - | - | -
CO2tpp | CO2 (co2_p_ecoli1) <=> CO2 (co2_c_ecoli1) | internal_Species | - | - | -
COBALT2tex | Co2+ (cobalt2_e_ecoli1) <=> Co2+ (cobalt2_p_ecoli1) | internal_Species | - | - | -
COBALT2tpp | Co2+ (cobalt2_p_ecoli1) => Co2+ (cobalt2_c_ecoli1) | internal_Species | - | - | -
CPMPS | GTP + H2O => cyclicpyranopterinmonophosphate + Diphosphate | internal_Species | - | - | -
CU2tex | Cu2+ (cu2_e_ecoli1) <=> Cu2+ (cu2_p_ecoli1) | internal_Species | - | - | -
CU2tpp | Cu2+ (cu2_p_ecoli1) => Cu2+ (cu2_c_ecoli1) | internal_Species | - | - | -
CYTBO3 4pp | 4 H+ + 0.5 O2 + Ubiquinol-8 => H2O + Ubiquinone-8 + 4 H+ | internal_Species | - | - | -
CYTK1 | ATP + CMP <=> ADP + CDP | internal_Species | - | - | -
D-LACtex | D-Lactate (lac__D_e_ecoli1) <=> D-Lactate (lac__D_p_ecoli1) | internal_Species | - | - | -
DADK | ATP + dAMP <=> ADP + dADP | internal_Species | - | - | -
DHAD1 | (R)-2,3-Dihydroxy-3-methylbutanoate => 3-Methyl-2-oxobutanoate + H2O | internal_Species | - | - | -
DURIK1 | ATP + Deoxyuridine => ADP + dUMP + H+ | internal_Species | - | - | -
ETOHtex | Ethanol (etoh_e_ecoli1) <=> Ethanol (etoh_p_ecoli1) | internal_Species | - | - | -
ETOHtrpp | Ethanol (etoh_p_ecoli1) <=> Ethanol (etoh_c_ecoli1) | internal_Species | - | - | -
FACOAE120 | Dodecanoyl-CoA(n-C12:0CoA) + H2O => CoenzymeA + Dodecanoate(n-C12:0) + H+ | internal_Species | - | - | -
FACOAE160 | H2O + Palmitoyl-CoA(n-C16:0CoA) => CoenzymeA + H+ + Hexadecanoate(n-C16:0) | internal_Species | - | - | -
FACOAE161 | H2O + Hexadecenoyl-CoA(n-C16:1CoA) => CoenzymeA + H+ + Hexadecenoate(n-C16:1) | internal_Species | - | - | -
FE2tex | Fe2+ (fe2_e_ecoli1) <=> Fe2+ (fe2_p_ecoli1) | internal_Species | - | - | -
FE2tpp | Fe2+ (fe2_p_ecoli1) => Fe2+ (fe2_c_ecoli1) | internal_Species | - | - | -
FE3tex | Fe3+ (fe3_e_ecoli1) <=> Fe3+ (fe3_p_ecoli1) | internal_Species | - | - | -
FE3abcpp | ATP + H2O + Fe3+ => ADP + Fe3+ + H+ + Phosphate | internal_Species | - | - | -
GLCtex | D-Glucose (glc__D_e_ecoli1) <=> D-Glucose (glc__D_p_ecoli1) | internal_Species | - | - | -
GLCt2pp | D-Glucose (glc__D_p_ecoli1) + H+ (h_p_ecoli1) => D-Glucose (glc__D_c_ecoli1) + H+ (h_c_ecoli1) | internal_Species | - | - | -
HEX1 | ATP + D-Glucose => ADP + D-Glucose6-phosphate + H+ | internal_Species | - | - | -
GLYCtex | Glycerol (glyc_e_ecoli1) <=> Glycerol (glyc_p_ecoli1) | internal_Species | - | - | -
GLYCtpp | Glycerol (glyc_c_ecoli1) <=> Glycerol (glyc_p_ecoli1) | internal_Species | - | - | -
GLYK | ATP + Glycerol => ADP + Glycerol3-phosphate + H+ | internal_Species | - | - | -
G3PD5 | Glycerol3-phosphate + Ubiquinone-8 => Dihydroxyacetonephosphate + Ubiquinol-8 | internal_Species | - | - | -
GTPCI | GTP + H2O => 2-Amino-4-hydroxy-6-(erythro-1,2,3-trihydroxypropyl)dihydropteridinetriphosphate + H+ + forBIO c | internal_Species | - | - | -
DNTPPA | 2-Amino-4-hydroxy-6-(erythro-1,2,3-trihydroxypropyl)dihydropteridinetriphosphate + H2O => Dihydroneopterinmonophosphate + H+ + Diphosphate | internal_Species | - | - | -
DNMPPA | Dihydroneopterinmonophosphate + H2O => Dihydroneopterin + Phosphate | internal_Species | - | - | -
DHNPA2r | Dihydroneopterin <=> 6-hydroxymethyldihydropterin + Glycolaldehyde | internal_Species | - | - | -
HPPK2 | 6-hydroxymethyldihydropterin + ATP => 6-hydroxymethyl-dihydropterinpyrophosphate + AMP + H+ | internal_Species | - | - | -
GTPCII2 | GTP + 3 H2O => 2,5-Diamino-6-(ribosylamino)-4-(3H)-pyrimidinone5#-phosphate + 2 H+ + Diphosphate + forBIO c | internal_Species | - | - | -
DHPPDA2 | 2,5-Diamino-6-(ribosylamino)-4-(3H)-pyrimidinone5#-phosphate + H+ + H2O => 5-Amino-6-(5#-phosphoribosylamino)uracil + Ammonium | internal_Species | - | - | -
H2Otex | H2O (h2o_e_ecoli1) <=> H2O (h2o_p_ecoli1) | internal_Species | - | - | -
H2Otpp | H2O (h2o_p_ecoli1) <=> H2O (h2o_c_ecoli1) | internal_Species | - | - | -
H2tex | H2 (h2_e_ecoli1) <=> H2 (h2_p_ecoli1) | internal_Species | - | - | -
HCO3E | CO2 + H2O <=> H+ + Bicarbonate | internal_Species | - | - | -
HSK | ATP + L-Homoserine => ADP + H+ + O-Phospho-L-homoserine | internal_Species | - | - | -
THRS | H2O + O-Phospho-L-homoserine => Phosphate + L-Threonine | internal_Species | - | - | -
THRD L | L-Threonine => 2-Oxobutanoate + Ammonium | internal_Species | - | - | -
Htex | H+ (h_e_ecoli1) <=> H+ (h_p_ecoli1) | internal_Species | - | - | -
IPPMIa | 3-Carboxy-2-hydroxy-4-methylpentanoate <=> 2-Isopropylmaleate + H2O | internal_Species | - | - | -
Ktex | potassium (k_e_ecoli1) <=> potassium (k_p_ecoli1) | internal_Species | - | - | -
Kt2pp | H+ (h_p_ecoli1) + potassium (k_p_ecoli1) => H+ (h_c_ecoli1) + potassium (k_c_ecoli1) | internal_Species | - | - | -
MEOHtex | Methanol (meoh_e_ecoli1) <=> Methanol (meoh_p_ecoli1) | internal_Species | - | - | -
MG2tex | magnesium (mg2_e_ecoli1) <=> magnesium (mg2_p_ecoli1) | internal_Species | - | - | -
MG2t3 2pp | 2 H+ (h_c_ecoli1) + magnesium (mg2_p_ecoli1) <=> magnesium (mg2_c_ecoli1) + 2 H+ (h_p_ecoli1) | internal_Species | - | - | -
MNtex | Mn2+ (mn2_e_ecoli1) <=> Mn2+ (mn2_p_ecoli1) | internal_Species | - | - | -
MN2tpp | Mn2+ (mn2_p_ecoli1) => Mn2+ (mn2_c_ecoli1) | internal_Species | - | - | -
MOBDtex | Molybdate (mobd_e_ecoli1) <=> Molybdate (mobd_p_ecoli1) | internal_Species | - | - | -
MOBDabcpp | ATP + H2O + Molybdate => ADP + H+ + Molybdate + Phosphate | internal_Species | - | - | -
NDPK1 | ATP + GDP <=> ADP + GTP | internal_Species | - | - | -
NDPK2 | ATP + UDP <=> ADP + UTP | internal_Species | - | - | -
NH4tex | Ammonium (nh4_e_ecoli1) <=> Ammonium (nh4_p_ecoli1) | internal_Species | - | - | -
NH4tpp | Ammonium (nh4_p_ecoli1) <=> Ammonium (nh4_c_ecoli1) | internal_Species | - | - | -
NI2tex | nickel (ni2_e_ecoli1) <=> nickel (ni2_p_ecoli1) | internal_Species | - | - | -
NI2tpp | nickel (ni2_p_ecoli1) => nickel (ni2_c_ecoli1) | internal_Species | - | - | -
NTD6 | dAMP + H2O => Deoxyadenosine + Phosphate | internal_Species | - | - | -
O2tex | O2 (o2_e_ecoli1) <=> O2 (o2_p_ecoli1) | internal_Species | - | - | -
O2tpp | O2 (o2_p_ecoli1) <=> O2 (o2_c_ecoli1) | internal_Species | - | - | -
OMPDC | H+ + Orotidine5#-phosphate => CO2 + UMP | internal_Species | - | - | -
PIt2rpp | H+ (h_p_ecoli1) + Phosphate (pi_p_ecoli1) <=> H+ (h_c_ecoli1) + Phosphate (pi_c_ecoli1) | internal_Species | - | - | -
PItex | Phosphate (pi_e_ecoli1) <=> Phosphate (pi_p_ecoli1) | internal_Species | - | - | -
PPKr | ATP + Phosphate <=> ADP + Diphosphate | internal_Species | - | - | -
PRASCSi | 5-amino-1-(5-phospho-D-ribosyl)imidazole-4-carboxylate + L-Aspartate + ATP => (S)-2-[5-Amino-1-(5-phospho-D-ribosyl)imidazole-4-carboxamido]succinate + ADP + H+ + Phosphate | internal_Species | - | - | -
PROt4pp | Sodium (na1_p_ecoli1) + L-Proline (pro__L_p_ecoli1) => Sodium (na1_c_ecoli1) + L-Proline (pro__L_c_ecoli1) | internal_Species | - | - | -
SDPDS | H2O + N-Succinyl-LL-2,6-diaminoheptanedioate => LL-2,6-Diaminoheptanedioate + Succinate | internal_Species | - | - | -
DAPE | LL-2,6-Diaminoheptanedioate <=> meso-2,6-Diaminoheptanedioate | internal_Species | - | - | -
DAPDC | meso-2,6-Diaminoheptanedioate + H+ => CO2 + L-Lysine | internal_Species | - | - | -
SO4tex | Sulfate (so4_e_ecoli1) <=> Sulfate (so4_p_ecoli1) | internal_Species | - | - | -
SO4t2pp | H+ (h_p_ecoli1) + Sulfate (so4_p_ecoli1) => H+ (h_c_ecoli1) + Sulfate (so4_c_ecoli1) | internal_Species | - | - | -
SADT2 | ATP + GTP + H2O + Sulfate => Adenosine5#-phosphosulfate + GDP + Phosphate + Diphosphate | internal_Species | - | - | -
ADSK | Adenosine5#-phosphosulfate + ATP => ADP + H+ + 3#-Phosphoadenylylsulfate | internal_Species | - | - | -
Zn2tex | Zinc (zn2_e_ecoli1) <=> Zinc (zn2_p_ecoli1) | internal_Species | - | - | -
ZN2tpp | Zinc (zn2_p_ecoli1) => Zinc (zn2_c_ecoli1) | internal_Species | - | - | -
ACODA | N2-Acetyl-L-ornithine + H2O => Ornithine + Acetate | internal_Species | - | - | -